tRNA Charging in an organism or community that the file does not name
Subsystem of iECD_1391 (hscotthinton/COBRA-Matlab_Metabolic_Modeling_Course), a genome-scale metabolic model of an organism or community that the file does not name. It holds 22 reactions and 24 genes.

reaction | equation | compartment | EC | gene rule | PMID
ALATRS: Alanyl-tRNA synthetase | ATP + tRNA(Ala) + L-Alanine => L-Alanyl-tRNA(Ala) + Diphosphate + AMP | cytoplasm | 6.1.1.7 | ECD_02547 | -
ARGTRS: Arginyl-tRNA synthetase | tRNA(Arg) + L-Arginine + ATP => L-Arginyl-tRNA(Arg) + Diphosphate + AMP | cytoplasm | 6.1.1.19 | ECD_01847 | -
ASNTRS: Asparaginyl-tRNA synthetase | ATP + tRNA(Asn) + L-Asparagine => Diphosphate + AMP + L-Asparaginyl-tRNA(Asn) | cytoplasm | 6.1.1.22 | ECD_00934 | -
ASPTRS: Aspartyl-tRNA synthetase | ATP + L-Aspartate + tRNA(Asp) => Diphosphate + AMP + L-Aspartyl-tRNA(Asp) | cytoplasm | 6.1.1.12, 6.1.1.23 | ECD_01837 | -
CYSTRS: Cysteinyl-tRNA synthetase | tRNA(Cys) + ATP + L-Cysteine => Diphosphate + AMP + L-Cysteinyl-tRNA(Cys) | cytoplasm | 6.1.1.15, 6.1.1.16 | ECD_00476 | -
GLNTRS: Glutaminyl-tRNA synthetase | L-Glutamine + ATP + tRNA(Gln) => L-Glutaminyl-tRNA(Gln) + Diphosphate + AMP | cytoplasm | 6.1.1.18 | ECD_00637 | -
GLYTRS: Glycyl-tRNA synthetase | Glycine + ATP + tRNA(Gly) => Diphosphate + Glycyl-tRNA(Gly) + AMP | cytoplasm | 6.1.1.14 | ECD_03410 and ECD_03411 | -
HISTRS: Histidyl-tRNA synthetase | ATP + L-Histidine + tRNA(His) => Diphosphate + AMP + L-Histidyl-tRNA(His) | cytoplasm | 6.1.1.21 | ECD_02406 | -
ILETRS: Isoleucyl-tRNA synthetase | L-Isoleucine + ATP + tRNA(Ile) => L-Isoleucyl-tRNA(Ile) + Diphosphate + AMP | cytoplasm | 6.1.1.5 | ECD_00030 | -
LEUTRS: Leucyl-tRNA synthetase | L-Leucine + tRNA(Leu) + ATP => L-Leucyl-tRNA(Leu) + Diphosphate + AMP | cytoplasm | 6.1.1.4 | ECD_00611 | -
LYSTRS: Lysyl-tRNA synthetase | ATP + tRNA(Lys) + L-Lysine => L-Lysine-tRNA (Lys) + Diphosphate + AMP | cytoplasm | 6.1.1.6 | ECD_04000 or ECD_02722 | -
METTRS: Methionyl-tRNA synthetase | L-Methionine + ATP + tRNA(Met) => L-Methionyl-tRNA (Met) + Diphosphate + AMP | cytoplasm | 6.1.1.10 | ECD_02044 | -
FMETTRS: Methionyl-tRNA formyltransferase | L-Methionyl-tRNA (Met) + 10-Formyltetrahydrofolate => N-Formylmethionyl-tRNA + 5,6,7,8-Tetrahydrofolate + H+ | cytoplasm | 2.1.2.9 | ECD_03138 | -
PHETRS: Phenylalanyl-tRNA synthetase | L-Phenylalanine + ATP + tRNA(Phe) => Diphosphate + AMP + L-Phenylalanyl-tRNA(Phe) | cytoplasm | 6.1.1.20 | ECD_01682 and ECD_01683 | -
PROTRS: Prolyl-tRNA synthetase | tRNA(Pro) + ATP + L-Proline => Diphosphate + AMP + L-Prolyl-tRNA(Pro) | cytoplasm | 6.1.1.15 | ECD_00193 | -
SERTRS: Seryl-tRNA synthetase | ATP + tRNA(Ser) + L-Serine => Diphosphate + AMP + L-Seryl-tRNA(Ser) | cytoplasm | 6.1.1.11 | ECD_00897 | -
SERTRS2: Seryl-tRNA synthetase (selenocystein) | tRNA(SeCys) + ATP + L-Serine => L-Seryl-tRNA(Sec) + Diphosphate + AMP | cytoplasm | 6.1.1.11 | ECD_00897 | -
SELCYSS: selenocysteine synthase | L-Seryl-tRNA(Sec) + Selenophosphate => L-Selenocysteinyl-tRNA(Sec) + Phosphate + H+ | cytoplasm | 2.9.1.1 | ECD_03446 | -
THRTRS: Threonyl-tRNA synthetase | tRNA(Thr) + ATP + L-Threonine => L-Threonyl-tRNA(Thr) + Diphosphate + AMP | cytoplasm | 6.1.1.3 | ECD_01688 | -
TRPTRS: Tryptophanyl-tRNA synthetase | ATP + L-Tryptophan + tRNA(Trp) => Diphosphate + AMP + L-Tryptophanyl-tRNA(Trp) | cytoplasm | 6.1.1.2 | ECD_03236 | -
TYRTRS: tyrosyl-tRNA synthetase | L-Tyrosine + tRNA(Tyr) + ATP => L-Tyrosyl-tRNA(Tyr) + Diphosphate + AMP | cytoplasm | 6.1.1.1 | ECD_01607 | -
VALTRS: Valyl-tRNA synthetase | tRNA(Val) + ATP + L-Valine => Diphosphate + AMP + L-Valyl-tRNA(Val) | cytoplasm | 6.1.1.9 | ECD_04124 | -

Genes: ECD_02547, ECD_01847, ECD_00934, ECD_01837, ECD_00476, ECD_03138, ECD_00637, ECD_03410, ECD_03411, ECD_02406, ECD_00030, ECD_00611, ECD_04000, ECD_02722, ECD_02044, ECD_01682, ECD_01683, ECD_00193, ECD_03446, ECD_00897, ECD_01688, ECD_03236, ECD_01607, ECD_04124